# De Novo Triacylglycerol Biosynthesis TG(18:4(6Z,9Z,12Z,15Z)/20:2(11Z,14Z)/22:5(4Z,7Z,10Z,13Z,16Z)) (SMP0091346, PW092366)

Organism: Rattus norvegicus
Category: Metabolic

## Summary
A triglyceride (TG, triacylglycerol, TAG, or triacylglyceride) is an ester derived from glycerol and three fatty acids. Triglycerides are the main constituents of body fat in humans and other animals, as well as vegetable fat. They are also present in the blood to enable the bidirectional transference of adipose fat and blood glucose from the liver, and are a major component of human skin oils (Wikipedia). De novo biosynthesis of triglycerides is also known as the phosphatidic acid pathway, and it is mainly associated with the liver and adipose tissue. All membrane-localized enzymes are coloured dark green in the image. First, dihydroxyacetone phosphate (or glycerone phosphate) from glycolysis is used by the cytosolic enzyme glycerol-3-phosphate dehydrogenase [NAD(+)] to synthesize sn-glycerol 3-phosphate. Second, the mitochondrial outer membrane enzyme glycerol-3-phosphate acyltransferase esterifies an acyl-group to the sn-1 position of sn-glycerol 3-phosphate to form 1-acyl-sn-glycerol 3-phosphate (lysophosphatidic acid or LPA). The next three steps are localized to the endoplasmic reticulum membrane. The enzyme 1-acyl-sn-glycerol-3-phosphate acyltransferase converts LPA into phosphatidic acid (1,2-diacyl-sn-glycerol 3-phosphate) by esterifying an acyl-group to the sn-2 position of the glycerol backbone. Next, magnesium-dependent phosphatidate phosphatase catalyzes the conversion of phosphatidic acid into diacylglycerol. Last, the enzyme diacylglycerol O-acyltransferase synthesizes triacylglycerol from diacylglycerol and a fatty acyl-CoA.

## Proteins
Glycerol-3-phosphate dehydrogenase [NAD(+)] (Gpd1l, D3ZAP9); Glycerol-3-phosphate acyltransferase 2, mitochondrial (Gpat2, D3ZI76); 1-acylglycerol-3-phosphate O-acyltransferase 1; Lipin 2; Diacylglycerol O-acyltransferase 1 (Dgat1, Q9ERM3)

## Metabolites
Coenzyme A; DG(18:4(6Z,9Z,12Z,15Z)/20:2(11Z,14Z)/0:0); Dihydroxyacetone phosphate; Eicosadienoyl-CoA; Glycerol 3-phosphate; Hydrogen Ion; LPA(18:4(6Z,9Z,12Z,15Z)/0:0); NAD; NADH; Osbondoyl-CoA; PA(18:4(6Z,9Z,12Z,15Z)/20:2(11Z,14Z)); Phosphate; Stearidonoyl-CoA; TG(18:4(6Z,9Z,12Z,15Z)/20:2(11Z,14Z)/22:5(4Z,7Z,10Z,13Z,16Z)); Water

## Steps
1. NADH + Dihydroxyacetone phosphate + Hydrogen Ion => NAD + Glycerol 3-phosphate; catalysed by Glycerol-3-phosphate dehydrogenase [NAD(+)], cytoplasmic (Gpd1l)
2. Glycerol 3-phosphate + Stearidonoyl-CoA => Coenzyme A + LPA(18:4(6Z,9Z,12Z,15Z)/0:0); catalysed by Glycerol-3-phosphate acyltransferase 2, mitochondrial (Gpat2)
3. Transport: LPA(18:4(6Z,9Z,12Z,15Z)/0:0) [Mitochondrial Outer Membrane] => LPA(18:4(6Z,9Z,12Z,15Z)/0:0) [Endoplasmic Reticulum Membrane]
4. LPA(18:4(6Z,9Z,12Z,15Z)/0:0) + Eicosadienoyl-CoA => Coenzyme A + PA(18:4(6Z,9Z,12Z,15Z)/20:2(11Z,14Z)); catalysed by 1-acylglycerol-3-phosphate O-acyltransferase 1
5. Water + PA(18:4(6Z,9Z,12Z,15Z)/20:2(11Z,14Z)) => DG(18:4(6Z,9Z,12Z,15Z)/20:2(11Z,14Z)/0:0) + Phosphate; catalysed by Lipin 2
6. Osbondoyl-CoA + DG(18:4(6Z,9Z,12Z,15Z)/20:2(11Z,14Z)/0:0) => Coenzyme A + TG(18:4(6Z,9Z,12Z,15Z)/20:2(11Z,14Z)/22:5(4Z,7Z,10Z,13Z,16Z)); catalysed by Diacylglycerol O-acyltransferase (Dgat1)

## Linked pathways
Glycolysis via Dihydroxyacetone phosphate